ethylene biosynthesis I (plants) in an organism or community that the file does not name
Subsystem of filtered-Reactions.tbl (DriesClose/Validation-PaRMMoSaHN), a genome-scale metabolic model of an organism or community that the file does not name. It holds 3 reactions and 2 genes.

reaction | equation | compartment | EC | gene rule | PMID
ATP:L-methionine S-adenosyltransferase | H2O + ATP + L-Methionine => PPi + Phosphate + H+ + S-Adenosyl-L-methionine | cytosol | 2.5.1.6, 2.4.2.13 | EABAIN_10630 | -
S-adenosyl-L-methionine methylthioadenosine-lyase (1-aminocyclopropane-1-carboxylate-forming) | S-Adenosyl-L-methionine <=> H+ + 5-Methylthioadenosine + 1-Aminocyclopropane-1-carboxylate | cytosol | 4.4.1.14 | EABAIN_00200 | -
ATP:L-selenomethione S-adenosyltransferase | H2O + ATP + Selenomethionine => PPi + Phosphate + H+ + Se-Adenosylselenomethionine | cytosol | 2.5.1.6, 2.4.2.13 | EABAIN_10630 | -